# Microbial metabolism in diverse environments - Hankyongella ginsenosidimutans
KEGG pathway hgn01120
Organism: Hankyongella ginsenosidimutans (Prokaryotes > Bacteria > Alphaproteobacteria > Hankyongella)
Genes are placed on KEGG's reference pathway by orthology. The organism may not use every step.
Only part of this genome's gene assignments is listed here.
Class: Pathway map

Pentose phosphate pathway, non-oxidative phase, fructose-6P => ribose-5P (module M00007, complete in this genome)
1) D-Fructose 6-phosphate + D-Glyceraldehyde 3-phosphate <=> D-Erythrose 4-phosphate + D-Xylulose 5-phosphate (R01067, EC 2.2.1.1). Catalysed by transketolase: tkt (E6W36_05275).
2) D-Erythrose 4-phosphate + D-Fructose 6-phosphate <=> Sedoheptulose 7-phosphate + D-Glyceraldehyde 3-phosphate. Sedoheptulose 7-phosphate + D-Glyceraldehyde 3-phosphate <=> D-Erythrose 4-phosphate + D-Fructose 6-phosphate (R08575, EC 2.2.1.2). Catalysed by transaldolase: fsa (E6W36_07615).
3) Sedoheptulose 7-phosphate + D-Glyceraldehyde 3-phosphate <=> D-Ribose 5-phosphate + D-Xylulose 5-phosphate (R01641, EC 2.2.1.1). Catalysed by transketolase: tkt.
4) D-Xylulose 5-phosphate <=> D-Ribulose 5-phosphate. Reaction R01529.
5) D-Ribulose 5-phosphate <=> D-Ribose 5-phosphate. D-Ribose 5-phosphate <=> D-Ribulose 5-phosphate (R01056, EC 5.3.1.6). Catalysed by ribose 5-phosphate isomerase B: rpiB (E6W36_13300).

Further reactions
  3-Hydroxypropionyl-CoA <=> Propenoyl-CoA. 3-Hydroxypropionyl-CoA <=> Propenoyl-CoA + H2O (R03045, EC 4.2.1.17). Catalysed by 3-hydroxyacyl-CoA dehydrogenase / enoyl-CoA hydratase / 3-hydroxybutyryl-CoA epimerase: E6W36_09190.
  Succinate <=> Fumarate. Quinone + Succinate <=> Hydroquinone + Fumarate (R02164, EC 1.3.5.1). Catalysed by succinate dehydrogenase iron-sulfur subunit: E6W36_05220; succinate dehydrogenase cytochrome b subunit: sdhC (E6W36_09275); succinate dehydrogenase membrane anchor subunit: sdhD (E6W36_09270).
  Fumarate <=> (S)-Malate. (S)-Malate <=> Fumarate + H2O (R01082, EC 4.2.1.2). Catalysed by fumarate hydratase, class II: fumC (E6W36_06005).
  Crotonoyl-CoA <=> (S)-3-Hydroxybutanoyl-CoA. (S)-3-Hydroxybutanoyl-CoA <=> Crotonoyl-CoA + H2O (R03026, EC 4.2.1.17). Catalysed by 3-hydroxyacyl-CoA dehydrogenase / enoyl-CoA hydratase / 3-hydroxybutyryl-CoA epimerase: E6W36_09190.
  (S)-3-Hydroxybutanoyl-CoA <=> Acetoacetyl-CoA. (S)-3-Hydroxybutanoyl-CoA + NAD+ <=> Acetoacetyl-CoA + NADH + H+ (R01975, EC 1.1.1.35). Catalysed by 3-hydroxyacyl-CoA dehydrogenase / enoyl-CoA hydratase / 3-hydroxybutyryl-CoA epimerase: E6W36_09190.
  Oxaloacetate <=> (S)-Malate. (S)-Malate + NAD+ <=> Oxaloacetate + NADH + H+ (R00342, EC 1.1.1.37). Catalysed by malate dehydrogenase: mdh (E6W36_03240).
  Succinate <=> Succinyl-CoA. ATP + Succinate + CoA <=> ADP + Orthophosphate + Succinyl-CoA (R00405, EC 6.2.1.5). Catalysed by succinyl-CoA synthetase alpha subunit: sucD (E6W36_03250).
  D-Glucono-1,5-lactone 6-phosphate <=> 6-Phospho-D-gluconate. D-Glucono-1,5-lactone 6-phosphate + H2O <=> 6-Phospho-D-gluconate (R02035, EC 3.1.1.31). Catalysed by 6-phosphogluconolactonase: E6W36_11305.
  5-Carboxy-2-pentenoyl-CoA <=> (3S)-3-Hydroxyadipyl-CoA. 5-Carboxy-2-pentenoyl-CoA + H2O <=> (3S)-3-Hydroxyadipyl-CoA (R06942, EC 4.2.1.17). Catalysed by 3-hydroxyacyl-CoA dehydrogenase / enoyl-CoA hydratase / 3-hydroxybutyryl-CoA epimerase: E6W36_09190.
  (3S)-3-Hydroxyadipyl-CoA <=> 3-Oxoadipyl-CoA. (3S)-3-Hydroxyadipyl-CoA + NAD+ <=> 3-Oxoadipyl-CoA + NADH + H+ (R06941, EC 1.1.1.35). Catalysed by 3-hydroxyacyl-CoA dehydrogenase / enoyl-CoA hydratase / 3-hydroxybutyryl-CoA epimerase: E6W36_09190.
  Acetate <=> Acetyl-CoA. ATP + Acetate + CoA <=> AMP + Diphosphate + Acetyl-CoA (R00235, EC 6.2.1.1). Catalysed by acetyl-CoA synthetase: acs (E6W36_09830).
  (2R)-3-Sulfolactate <=> 3-Sulfopyruvate. (2R)-3-Sulfolactate + NAD+ <=> 3-Sulfopyruvate + NADH + H+ (R07136, EC 1.1.1.37). Catalysed by malate dehydrogenase: mdh.
  5-Aminolevulinate <=> Porphobilinogen. 2 5-Aminolevulinate <=> Porphobilinogen + 2 H2O (R00036, EC 4.2.1.24). Catalysed by porphobilinogen synthase: hemB (E6W36_13280).
  Uroporphyrinogen III <=> Precorrin 2. 2 S-Adenosyl-L-methionine + Uroporphyrinogen III <=> 2 S-Adenosyl-L-homocysteine + Precorrin 2 (R03194, EC 2.1.1.107). Catalysed by uroporphyrin-III C-methyltransferase: cobA (E6W36_08265).
  Isocitrate <=> Glyoxylate. Isocitrate <=> Succinate + Glyoxylate (R00479, EC 4.1.3.1). Catalysed by isocitrate/methylisocitrate lyase: aceA (E6W36_08085).
  L-Serine <=> O-Acetyl-L-serine. L-Serine + Acetyl-CoA <=> O-Acetyl-L-serine + CoA (R00586, EC 2.3.1.30). Catalysed by serine O-acetyltransferase: cysE (E6W36_08055).
  Hydrogen sulfide + O-Acetyl-L-serine <=> Acetate + L-Cysteine. O-Acetyl-L-serine + Hydrogen sulfide <=> L-Cysteine + Acetate (R00897, EC 2.5.1.47). Catalysed by cysteine synthase: cysK (E6W36_06665).
  2-Phospho-D-glycerate <=> 3-Phospho-D-glycerate (R01518, EC 5.4.2.11). Catalysed by 2,3-bisphosphoglycerate-dependent phosphoglycerate mutase: gpmA (E6W36_09720).
  4-Maleylacetoacetate <=> 4-Fumarylacetoacetate (R03181, EC 5.2.1.2). Catalysed by maleylacetoacetate isomerase: maiA (E6W36_05235).
  S-Formylglutathione <=> Formate. S-Formylglutathione + H2O <=> Formate + Glutathione (R00527, EC 3.1.2.12). Catalysed by S-formylglutathione hydrolase: fghA (E6W36_00945).
  3-Hydroxypimeloyl-CoA <=> 3-Oxopimeloyl-CoA. 3-Hydroxypimeloyl-CoA + NAD+ <=> 3-Oxopimeloyl-CoA + NADH + H+ (R05305, EC 1.1.1.35). Catalysed by 3-hydroxyacyl-CoA dehydrogenase / enoyl-CoA hydratase / 3-hydroxybutyryl-CoA epimerase: E6W36_09190.
  Ammonia <=> L-Glutamine. ATP + L-Glutamate + Ammonia <=> ADP + Orthophosphate + L-Glutamine (R00253, EC 6.3.1.2). Catalysed by glutamine synthetase: glnA (E6W36_10415).
  O-Succinyl-L-homoserine + Hydrogen sulfide <=> L-Homocysteine + Succinate (R01288, EC 2.5.1.-). Catalysed by O-succinylhomoserine sulfhydrylase: metZ (E6W36_09870).
  D-Glucose 1-phosphate <=> UDP-glucose. UTP + D-Glucose 1-phosphate <=> Diphosphate + UDP-glucose (R00289, EC 2.7.7.9). Catalysed by UTP--glucose-1-phosphate uridylyltransferase: galU (E6W36_00225), galU (E6W36_15900).
  Pyridoxamine <=> Pyridoxal. Pyridoxamine + H2O + Oxygen <=> Pyridoxal + Ammonia + Hydrogen peroxide (R01710, EC 1.4.3.5). Catalysed by pyridoxamine 5'-phosphate oxidase: pdxH (E6W36_13690).
  Pyridoxine <=> Pyridoxal. Pyridoxine + Oxygen <=> Pyridoxal + Hydrogen peroxide (R01711, EC 1.4.3.5). Catalysed by pyridoxamine 5'-phosphate oxidase: pdxH.
  N-Succinyl-LL-2,6-diaminoheptanedioate <=> LL-2,6-Diaminoheptanedioate. N-Succinyl-LL-2,6-diaminoheptanedioate + H2O <=> Succinate + LL-2,6-Diaminoheptanedioate (R02734, EC 3.5.1.18). Catalysed by succinyl-diaminopimelate desuccinylase: dapE (E6W36_03915).
  D-Allose 6-phosphate <=> D-Allulose 6-phosphate (R09030, EC 5.3.1.6). Catalysed by ribose 5-phosphate isomerase B: rpiB.
  (2E)-5-Methylhexa-2,4-dienoyl-CoA <=> 3-Hydroxy-5-methylhex-4-enoyl-CoA. (2E)-5-Methylhexa-2,4-dienoyl-CoA + H2O <=> 3-Hydroxy-5-methylhex-4-enoyl-CoA (R08093, EC 4.2.1.17). Catalysed by 3-hydroxyacyl-CoA dehydrogenase / enoyl-CoA hydratase / 3-hydroxybutyryl-CoA epimerase: E6W36_09190.
  3-Hydroxy-5-methylhex-4-enoyl-CoA <=> 5-Methyl-3-oxo-4-hexenoyl-CoA. 3-Hydroxy-5-methylhex-4-enoyl-CoA + NAD+ <=> 5-Methyl-3-oxo-4-hexenoyl-CoA + NADH + H+ (R08094, EC 1.1.1.35). Catalysed by 3-hydroxyacyl-CoA dehydrogenase / enoyl-CoA hydratase / 3-hydroxybutyryl-CoA epimerase: E6W36_09190.
  N-Succinyl-LL-2,6-diaminoheptanedioate <=> N-Succinyl-2-L-amino-6-oxoheptanedioate. N-Succinyl-LL-2,6-diaminoheptanedioate + 2-Oxoglutarate <=> N-Succinyl-2-L-amino-6-oxoheptanedioate + L-Glutamate (R04475, EC 2.6.1.17). Catalysed by acetylornithine/N-succinyldiaminopimelate aminotransferase: E6W36_08250.

Modules complete in this genome
  Pentose phosphate pathway, non-oxidative phase, fructose-6P => ribose-5P (M00007)
